Carbon fixation in photosynthetic organisms in Rhizobium meliloti (strain 1021)
Subsystem of Path2Models BMID000000141718, a genome-scale metabolic model of Rhizobium meliloti (strain 1021). It holds 24 reactions and 67 genes.
The model assigns no subsystems; reactions are grouped by the KEGG pathway of their KEGG reaction, so a group may be only a fragment of its pathway. Arrows are two-way because the pipeline did not curate directions.

reaction | equation | compartment | EC | gene rule | PMID
MNXR2184_i: D-fructose-1,6-bisphosphate D-glyceraldehyde-3-phosphate-lyase (glycerone-phosphate-forming) | D-fructofuranose 1,6-bisphosphate(4-) <=> D-glyceraldehyde 3-phosphate + glycerone phosphate | intracellular | 4.1.2.13 | SM_b20199 or SM_b21192 or SMc03983 or MetaCyc_GJF6_4807_MONOMER or MetaCyc_GJF6_3625_MONOMER or MetaCyc_GJF6_4293_MONOMER or MetaCyc_GJF6_2834_MONOMER | -
MNXR2549_i: D-glyceraldehyde-3-phosphate:NAD+ oxidoreductase (phosphorylating) | H(+) + NADH(2-) + 3-phosphonato-D-glyceroyl phosphate(4-) <=> D-glyceraldehyde 3-phosphate + NAD(+) + phosphate | intracellular | 1.2.1.12, 1.2.1.13, 1.2.1.59 | SMc03979 or MetaCyc_GJF6_2830_MONOMER | -
MNXR5115_i: D-glyceraldehyde-3-phosphate aldose-ketose-isomerase | glycerone phosphate <=> D-glyceraldehyde 3-phosphate | intracellular | 5.3.1.1 | SMc01023 or SMc01614 or MetaCyc_GJF6_1473_MONOMER or MetaCyc_GJF6_2280_MONOMER | -
MNXR56324_i: Sedoheptulose-7-phosphate:D-glyceraldehyde-3-phosphate glycolaldehyde transferase | sedoheptulose 7-phosphate(2-) + D-glyceraldehyde 3-phosphate <=> D-xylulose 5-phosphate(2-) + D-ribose 5-phosphate | intracellular | 2.2.1.1 | SM_b20200 or SMc00269 or SMc00270 or SMc02342 or SMc03978 or MetaCyc_GJF6_1739_MONOMER or MetaCyc_GJF6_1740_MONOMER or MetaCyc_GJF6_3626_MONOMER or MetaCyc_GJF6_2627_MONOMER or MetaCyc_GJF6_2829_MONOMER | -
MNXR55894_i: D-ribose-5-phosphate aldose-ketose-isomerase | D-ribulose 5-phosphate(2-) <=> D-ribose 5-phosphate | intracellular | 5.3.1.20, 5.3.1.6 | SM_b20371 or SMc00152 or SMc01613 or MetaCyc_GJF6_3791_MONOMER or MetaCyc_GJF6_1904_MONOMER or MetaCyc_GJF6_2279_MONOMER | -
MNXR4653_i: D-Ribulose-5-phosphate 3-epimerase | D-xylulose 5-phosphate(2-) <=> D-ribulose 5-phosphate(2-) | intracellular | 5.1.3.1 | SM_b20195 or SMc00511 or MetaCyc_GJF6_3621_MONOMER or MetaCyc_GJF6_1804_MONOMER | -
MNXR8268_i: ATP:D-ribulose-5-phosphate 1-phosphotransferase | H(+) + D-ribulose 1,5-bisphosphate(4-) + ADP <=> D-ribulose 5-phosphate(2-) + ATP | intracellular | 2.7.1.19 | SM_b20201 or MetaCyc_GJF6_3627_MONOMER | -
MNXR35646_i: D-Fructose 6-phosphate:D-glyceraldehyde-3-phosphate glycolaldehyde transferase | D-xylulose 5-phosphate(2-) + D-erythrose 4-phosphate(2-) <=> D-glyceraldehyde 3-phosphate + beta-D-fructofuranose 6-phosphate(2-) | intracellular | 2.2.1.1 | SM_b20200 or SMc00269 or SMc00270 or SMc02342 or SMc03978 or MetaCyc_GJF6_1739_MONOMER or MetaCyc_GJF6_1740_MONOMER or MetaCyc_GJF6_3626_MONOMER or MetaCyc_GJF6_2627_MONOMER or MetaCyc_GJF6_2829_MONOMER | -
MNXR2550_i: D-glyceraldehyde-3-phosphate:NADP+ oxidoreductase (phosphorylating) | H(+) + 3-phosphonato-D-glyceroyl phosphate(4-) + NADPH <=> NADP(+) + D-glyceraldehyde 3-phosphate + phosphate | intracellular | 1.2.1.13, 1.2.1.59 | SMc03979 or MetaCyc_GJF6_2830_MONOMER | -
MNXR5894_i: D-Xylulose 5-phosphate D-glyceraldehyde-3-phosphate-lyase (adding phosphate; acetyl-phosphate-forming) | H2O + acetyl phosphate(2-) + D-glyceraldehyde 3-phosphate <=> D-xylulose 5-phosphate(2-) + phosphate | intracellular | 4.1.2.22, 4.1.2.9 | MetaCyc_GJF6_5595_MONOMER or MetaCyc_GJF6_112_MONOMER | -
MNXR3471_i: (S)-Malate:NADP+ oxidoreductase(oxaloacetate-decarboxylating) | CO(2) + pyruvate + NADPH <=> NADP(+) + (S)-malate | intracellular | 1.1.1.38, 1.1.1.39, 1.1.1.40, 4.1.1.3 | SMc00169 or SMc01126 or MetaCyc_GJF6_3685_MONOMER or MetaCyc_GJF6_405_MONOMER | -
MNXR3464_i: (S)-malate:NAD+ oxidoreductase | H(+) + NADH(2-) + oxaloacetate <=> NAD(+) + (S)-malate | intracellular | 1.1.1.299, 1.1.1.37, 1.1.1.38 | SMc02479 or MetaCyc_GJF6_3133_MONOMER | -
MNXR3470_i: (S)-malate:NAD+ oxidoreductase (decarboxylating) | NAD(+) + (S)-malate <=> NADH(2-) + CO(2) + pyruvate | intracellular | 1.1.1.38, 1.1.1.39, 1.1.1.40, 4.1.1.3 | SMc00169 or SMc01126 or MetaCyc_GJF6_3685_MONOMER or MetaCyc_GJF6_4272_MONOMER or MetaCyc_GJF6_1885_MONOMER | -
MNXR4383_i: ATP:oxaloacetate carboxy-lyase (transphosphorylating;phosphoenolpyruvate-forming) | CO(2) + ADP + phosphoenolpyruvate <=> ATP + oxaloacetate | intracellular | 4.1.1.49 | SMc02562 or MetaCyc_GJF6_45_MONOMER | -
MNXR32641_i: L-Aspartate:2-oxoglutarate aminotransferase | oxaloacetate + L-glutamate <=> 2-oxoglutarate + L-aspartate(1-) | intracellular | 2.6.1.1 | SMc01578 or SMc04386 or MetaCyc_GJF6_569_MONOMER or MetaCyc_GJF6_2380_MONOMER or MetaCyc_GJF6_3382_MONOMER | -
MNXR32635_i: L-Alanine:2-oxoglutarate aminotransferase | pyruvate + L-glutamate <=> 2-oxoglutarate + L-alanine zwitterion | intracellular | 2.6.1.2 | SMa1495 or SMa2139 or SMc01169 or SMc01578 or SMc04386 | -
MNXR4381_i: phosphate:oxaloacetate carboxy-lyase (adding phosphate;phosphoenolpyruvate-forming) | H(+) + oxaloacetate + phosphate <=> CO(2) + H2O + phosphoenolpyruvate | intracellular | 4.1.1.31 | SMc02562 | -
MNXR4589_i: 3-phospho-D-glycerate carboxy-lyase (dimerizing; D-ribulose-1,5-bisphosphate-forming) | 2 H(+) + 2 3-phospho-D-glycerate <=> D-ribulose 1,5-bisphosphate(4-) + CO(2) + H2O | intracellular | 4.1.1.39 | SM_b20197 or SM_b20198 or SM_b20393 or MetaCyc_GJF6_3623_MONOMER or MetaCyc_GJF6_3624_MONOMER or MetaCyc_GJF6_3813_MONOMER | -
MNXR4389_i: ATP:pyruvate,phosphate phosphotransferase | pyruvate + ATP + phosphate <=> H(+) + diphosphate(3-) + AMP + phosphoenolpyruvate | intracellular | 2.7.9.1 | SMc00025 or MetaCyc_GJF6_953_MONOMER | -
MNXR3468_i: (S)-malate:NADP+ oxidoreductase | H(+) + oxaloacetate + NADPH <=> NADP(+) + (S)-malate | intracellular | 1.1.1.299, 1.1.1.82 | SMc02479 or MetaCyc_GJF6_3685_MONOMER | -
MNXR39683_i: D-Fructose-1,6-bisphosphate 1-phosphohydrolase | H2O + D-fructofuranose 1,6-bisphosphate(4-) <=> beta-D-fructofuranose 6-phosphate(2-) + phosphate | intracellular | 3.1.3.11 | SM_b20202 or MetaCyc_GJF6_3628_MONOMER | -
MNXR2186_i: Sedoheptulose 1,7-bisphosphate D-glyceraldehyde-3-phosphate-lyase | D-erythrose 4-phosphate(2-) + glycerone phosphate <=> sedoheptulose 1,7-bisphosphate(4-) | intracellular | 4.1.2.-, 4.1.2.13 | SM_b20199 or SM_b21192 or SMc03983 or MetaCyc_GJF6_4293_MONOMER | -
MNXR6398_i: Sedoheptulose 1,7-bisphosphate 1-phosphohydrolase | sedoheptulose 7-phosphate(2-) + phosphate <=> sedoheptulose 1,7-bisphosphate(4-) + H2O | intracellular | 3.1.3.11, 3.1.3.37 | MetaCyc_GJF6_3628_MONOMER | -
MNXR4189_i: ATP:3-phospho-D-glycerate 1-phosphotransferase | 3-phosphonato-D-glyceroyl phosphate(4-) + ADP <=> 3-phospho-D-glycerate + ATP | intracellular | 2.7.2.3 | SMc03981 or MetaCyc_GJF6_2832_MONOMER | -

Genes: SM_b20199, SM_b21192, SMc03983, MetaCyc_GJF6_4807_MONOMER, MetaCyc_GJF6_3625_MONOMER, MetaCyc_GJF6_4293_MONOMER, MetaCyc_GJF6_2834_MONOMER, SMc03979, MetaCyc_GJF6_2830_MONOMER, SMc01023, SMc01614, MetaCyc_GJF6_1473_MONOMER, MetaCyc_GJF6_2280_MONOMER, SM_b20202, MetaCyc_GJF6_3628_MONOMER, SMc03981, MetaCyc_GJF6_2832_MONOMER, SMc02562, MetaCyc_GJF6_45_MONOMER, SMc02479, MetaCyc_GJF6_3133_MONOMER, SM_b20200, SMc00269, SMc00270, SMc02342, SMc03978, MetaCyc_GJF6_1739_MONOMER, MetaCyc_GJF6_1740_MONOMER, MetaCyc_GJF6_3626_MONOMER, MetaCyc_GJF6_2627_MONOMER, MetaCyc_GJF6_2829_MONOMER, SM_b20371, SMc00152, SMc01613, MetaCyc_GJF6_3791_MONOMER, MetaCyc_GJF6_1904_MONOMER, MetaCyc_GJF6_2279_MONOMER, SM_b20195, SMc00511, MetaCyc_GJF6_3621_MONOMER, MetaCyc_GJF6_1804_MONOMER, SMc01578, SMc04386, MetaCyc_GJF6_569_MONOMER, MetaCyc_GJF6_2380_MONOMER, MetaCyc_GJF6_3382_MONOMER, SMc00025, MetaCyc_GJF6_953_MONOMER, SMc00169, SMc01126, MetaCyc_GJF6_3685_MONOMER, MetaCyc_GJF6_405_MONOMER, SM_b20201, MetaCyc_GJF6_3627_MONOMER, SM_b20197, SM_b20198, SM_b20393, MetaCyc_GJF6_3623_MONOMER, MetaCyc_GJF6_3624_MONOMER, MetaCyc_GJF6_3813_MONOMER, MetaCyc_GJF6_4272_MONOMER, MetaCyc_GJF6_1885_MONOMER, SMa1495, SMa2139, SMc01169, MetaCyc_GJF6_5595_MONOMER, MetaCyc_GJF6_112_MONOMER